Reactions with no subsystem in Helicobacter pylori Shi169
Subsystem of AGORA2 Helicobacter pylori Shi169, a genome-scale metabolic model of Helicobacter pylori Shi169, version 2.01. It holds 1 reaction.

reaction | equation | compartment | EC | gene rule | PMID
bio1 | 0.0030965 10-Formyltetrahydrofolate + 0.0030965 2-Demethylmenaquinone 8 + 0.0030965 5-Methyltetrahydrofolate + 0.0030965 acyl carrier protein + 0.025011 Peptidoglycan polymer (n subunits) + 0.0030965 Adenosylcobalamin + 0.42793 L-alanine + 0.0030965 S-Adenosyl-L-methionine + 0.2467 L-arginine + 0.20083 L-asparagine + 0.20083 L-aspartate + 40.1102 ATP + 0.0030965 calcium(2+) + 0.0030965 Chloride + 0.010648 cardiolipin (tetraoctadecanoyl, n-C18:0) + 0.010648 cardiolipin (14-methyl-hexadecanoyl, anteiso-C17) + 0.010648 cardiolipin (15-methyl-hexadecanoyl, iso-C17) + 0.0030965 Coenzyme A + 0.0030965 Co2+ + 0.025011 core oligosaccharide lipid A + 0.084104 CTP + 0.0030965 Cu2+ + 0.076147 L-cysteine + 0.019579 dATP + 0.012465 dCTP + 0.012465 dGTP + DNA replication + 0.02504 dTDP-L-rhamnose + 0.019579 dTTP + 0.0030965 Flavin adenine dinucleotide oxidized + 0.0030965 Fe2+ + 0.0030965 Fe3+ + 0.21909 L-glutamine + 0.21909 L-glutamate + 0.50987 Glycine + 0.0030965 Reduced glutathione + 0.13541 GTP + 35.5403 Water + 0.079264 L-histidine + 0.2418 L-isoleucine + 0.0030965 potassium + 0.02504 KDO(2)-lipid IV(A) with laurate + 0.37539 L-leucine + 0.28544 L-lysine + 0.1278 L-methionine + 0.0030965 magnesium + 0.0030965 Mn2+ + 0.0030965 Menaquinone 8 + 0.0030965 Nicotinamide adenine dinucleotide + 0.0030965 Nicotinamide adenine dinucleotide phosphate + 0.010648 phosphatidylethanolamine (dioctadecanoyl, n-C18:0) + 0.010648 Phosphatidylethanolamine (14-methyl-hexadecanoyl, anteiso-C17) + 0.010648 Phosphatidylethanolamine (15-methyl-hexadecanoyl, iso-C17) + 0.010648 Phosphatidylglycerol (dioctadecanoyl, n-C18:0) + 0.010648 Phosphatidylglycerol (14-methyl-hexadecanoyl, anteiso-C17) + 0.010648 Phosphatidylglycerol (15-methyl-hexadecanoyl, iso-C17) + 0.15452 L-phenylalanine + 0.0030965 Protoheme + 0.18435 L-proline + Protein biosynthesis + 0.0030965 Putrescine + 0.0030965 Pyridoxal 5-phosphate + 0.0030965 Ubiquinone-8 + 0.0030965 Riboflavin + RNA transcription + 0.17946 L-serine + 0.0030965 Siroheme + 0.0030965 sulfate + 0.0030965 Spermidine + 0.0030965 5,6,7,8-Tetrahydrofolate + 0.0030965 Thiamine diphosphate + 0.21107 L-threonine + 0.047202 L-tryptophan + 0.12068 L-tyrosine + 0.025011 Undecaprenyl diphosphate + 0.090832 UTP + 0.35223 L-valine + 0.0030965 Zinc -> 0.025011 Peptidoglycan polymer (n-1 subunits) + 40 ADP + 0.0030965 apoprotein + Produced biomass + 0.0030965 Cobinamide + 0.0030965 5,6-Dimethylbenzimidazole + 40 proton + 39.9969 hydrogenphosphate + 0.48461 Diphosphate | cytoplasm | - | - | -